Vitamin B6 metabolism in an organism or community that the file does not name
Subsystem of Oscillatoria_nigro-viridis_PCC_7112_net_KBase_model (jackmeersman/ComputationalBiologyResearch), a genome-scale metabolic model of an organism or community that the file does not name. It holds 9 reactions and 6 genes.
The model file names no subsystems; reactions are grouped by the subsystem or pathway that their identifiers have in BiGG, VMH, KEGG or MetaCyc, so a group may be only a fragment of its pathway.

1. D-erythrose 4-phosphate:NAD+ oxidoreductase, EC 1.2.1.72
   H2O + NAD + D-Erythrose4-phosphate -> NADH + 2 H+ + 4-Phosphoerythronate  (cytosol_0)
   Genes: kb|g.26006.CDS.480

2. NAD-dependent threonine 4-phosphate dehydrogenase, EC 1.1.1.262
   NAD + 4-(Phosphonooxy)-threonine <-> NADH + H+ + 2-Amino-3-oxo-4-phosphonooxybutyrate  (cytosol_0)
   Genes: ((kb|g.26006.CDS.999)) or ((kb|g.26006.CDS.999))

3. rxn05116
   H+ + 2-Amino-3-oxo-4-phosphonooxybutyrate -> CO2 + 3-Amino-2-oxopropyl phosphate  (cytosol_0)
   Genes: kb|g.26006.CDS.999

4. pyridoxine 5'-phosphate synthase, EC 2.6.99.2
   1-deoxy-D-xylulose5-phosphate + 3-Amino-2-oxopropyl phosphate -> 2 H2O + Phosphate + H+ + Pyridoxine phosphate  (cytosol_0)
   Genes: kb|g.26006.CDS.6527

5. ATP pyridoxine 5 phosphotransferase, EC 2.7.1.-, 2.7.1.35
   ATP + Pyridoxol <-> ADP + H+ + Pyridoxine phosphate  (cytosol_0)
   Genes: kb|g.26006.CDS.3646

6. ATP:pyridoxal 5'-phosphotransferase, EC 2.7.1.35
   ATP + Pyridoxal <-> ADP + Pyridoxal phosphate + H+  (cytosol_0)
   Genes: kb|g.26006.CDS.3646

7. O-Phospho-4-hydroxy-L-threonine phospho-lyase (adding water), EC 4.2.3.1
   H2O + 4-(Phosphonooxy)-threonine -> Phosphate + 4-Hydroxy-L-threonine  (cytosol_0)
   Genes: kb|g.26006.CDS.7540 or kb|g.26006.CDS.4122

8. ATP:pyridoxal 5'-phosphotransferase, EC 2.7.1.35
   ATP + PM <-> ADP + H+ + Pyridoxamine phosphate  (cytosol_0)
   Genes: kb|g.26006.CDS.3646

9. Pyridoxal 5 phosphate synthase
   D-Ribulose5-phosphate + Glyceraldehyde3-phosphate + L-Glutamine -> Pyridoxal phosphate + 3 H2O + H+ + Phosphate + L-Glutamate  (cytosol_0)
   Genes: unknown gene